Histidine metabolism in Desulfovibrio africanus str. Walvis Bay
Subsystem of Path2Models BMID000000141461, a genome-scale metabolic model of Desulfovibrio africanus str. Walvis Bay. It holds 8 reactions and 9 genes.
The model assigns no subsystems; reactions are grouped by the KEGG pathway of their KEGG reaction, so a group may be only a fragment of its pathway. Arrows are two-way because the pipeline did not curate directions.

1. 1-(5-phospho-D-ribosyl)-ATP:diphosphate phospho-alpha-D-ribosyl-transferase, EC 2.4.2.17
   ATP + 5-phosphoribosyl diphosphate <=> diphosphate(3-) + 1-(5-phospho-D-ribosyl)-ATP  (intracellular)
   Genes: Desaf_1156

2. 5-Amino-2-oxopentanoate:2-oxoglutarate aminotransferase, EC 2.6.1.9
   3-(imidazol-4-yl)-2-oxopropyl phosphate(2-) + L-glutamate <=> L-histidinol phosphate(1-) + 2-oxoglutarate  (intracellular)
   Genes: Desaf_1964 or Desaf_2034

3. D-erythro-1-(Imidazol-4-yl)glycerol 3-phosphate hydro-lyase, EC 4.2.1.19
   3-(imidazol-4-yl)-2-oxopropyl phosphate(2-) + H2O <=> D-erythro-1-(imidazol-4-yl)glycerol 3-phosphate(2-)  (intracellular)
   Genes: Desaf_3234

4. R04558, EC 2.4.2.-, 4.1.3.-
   H(+) + D-erythro-1-(imidazol-4-yl)glycerol 3-phosphate(2-) + 5-amino-1-(5-phospho-D-ribosyl)imidazole-4-carboxamide(2-) + L-glutamate <=> 5-[(5-phospho-1-deoxy-D-ribulos-1-ylimino)methylamino]-1-(5-phospho-D-ribosyl)imidazole-4-carboxamide + L-glutamine zwitterion  (intracellular)
   Genes: Desaf_1449 or Desaf_1450

5. N-(5'-Phospho-D-ribosylformimino)-5-amino-1- (5''-phospho-D-ribosyl)-4-imidazolecarboxamide ketol-isomerase, EC 5.3.1.16
   1-(5-phospho-D-ribosyl)-5-[(5-phospho-D-ribosylamino)methylideneamino]imidazole-4-carboxamide(4-) <=> 5-[(5-phospho-1-deoxy-D-ribulos-1-ylimino)methylamino]-1-(5-phospho-D-ribosyl)imidazole-4-carboxamide  (intracellular)
   Genes: Desaf_3232

6. 1-(5-phospho-D-ribosyl)-AMP 1,6-hydrolase, EC 3.5.4.19
   1-(5-phospho-D-ribosyl)-5-[(5-phospho-D-ribosylamino)methylideneamino]imidazole-4-carboxamide(4-) <=> 1-(5-phosphoribosyl)-5'-AMP + H2O  (intracellular)
   Genes: Desaf_1157

7. L-histidinal:NAD+ oxidoreductase, EC 1.1.1.23
   H2O + L-histidinal + NAD(+) <=> 2 H(+) + NADH(2-) + L-histidine zwitterion  (intracellular)
   Genes: Desaf_3203

8. L-Histidinol:NAD+ oxidoreductase, EC 1.1.1.23
   H(+) + NADH(2-) + L-histidinal <=> L-histidinol(1+) + NAD(+)  (intracellular)
   Genes: Desaf_3203